Pyruvate metabolism in Enterococcus faecium (strain Aus0004)
Subsystem of Path2Models BMID000000141712, a genome-scale metabolic model of Enterococcus faecium (strain Aus0004). It holds 29 reactions and 27 genes.
The model assigns no subsystems; reactions are grouped by the KEGG pathway of their KEGG reaction, so a group may be only a fragment of its pathway. Arrows are two-way because the pipeline did not curate directions.

1. (R)-S-Lactoylglutathione methylglyoxal-lyase (isomerizing), EC 4.4.1.5
   methylglyoxal + glutathione <-> (R)-S-lactoylglutathionate(1-)  (intracellular)
   Genes: EFAU004_02088

2. Acetyl-CoA:carbon-dioxide ligase (ADP-forming), EC 6.4.1.2
   H(+) + malonyl-CoA(5-) + ADP + phosphate <-> acetyl-CoA(4-) + ATP + bicarbonate  (intracellular)
   Genes: EFAU004_01315 or EFAU004_01316 or EFAU004_01317 or EFAU004_01319

3. Pyruvate:carbon-dioxide ligase (ADP-forming), EC 6.4.1.1
   pyruvate + ATP + bicarbonate <-> H(+) + oxaloacetate + ADP + phosphate  (intracellular)
   Genes: EFAU004_01084

4. ATP:oxaloacetate carboxy-lyase (transphosphorylating;phosphoenolpyruvate-forming), EC 4.1.1.49
   CO(2) + ADP + phosphoenolpyruvate <-> ATP + oxaloacetate  (intracellular)
   Genes: EFAU004_00495

5. (S)-Lactate:oxaloacetate oxidoreductase, EC 1.1.99.7
   pyruvate + (S)-malate <-> (S)-lactate + oxaloacetate  (intracellular)
   Genes: EFAU004_00945 or EFAU004_02608

6. (S)-Lactate:NAD+ oxidoreductase, EC 1.1.1.27
   H(+) + NADH(2-) + pyruvate <-> (S)-lactate + NAD(+)  (intracellular)
   Genes: EFAU004_00945 or EFAU004_02608

7. (S)-Lactate:ferricytochrome-c 2-oxidoreductase, EC 1.1.2.3
   2 H(+) + pyruvate + 2 ferrocytochrome c <-> (S)-lactate + 2 ferricytochrome c  (intracellular)
   Genes: EFAU004_00945 or EFAU004_02608

8. enzyme N6-(dihydrolipoyl)lysine:NAD+ oxidoreductase, EC 1.8.1.4
   H(+) + NADH(2-) + Enzyme N6-(lipoyl)lysine <-> dihydrolipoylprotein + NAD(+)  (intracellular)
   Genes: EFAU004_01091 or EFAU004_01092 or EFAU004_01093 or EFAU004_01094

9. acetyl-CoA:enzyme N6-(dihydrolipoyl)lysine S-acetyltransferase, EC 2.3.1.12
   dihydrolipoylprotein + acetyl-CoA(4-) <-> CoA + [Dihydrolipoyllysine-residue acetyltransferase] S-acetyldihydrolipoyllysine  (intracellular)
   Genes: EFAU004_01092 or EFAU004_01091 or EFAU004_01093 or EFAU004_01094

10. R03270, EC 1.2.4.1
   H(+) + [Dihydrolipoyllysine-residue acetyltransferase] S-acetyldihydrolipoyllysine + Thiamine diphosphate <-> 2-Hydroxyethyl-ThPP + Enzyme N6-(lipoyl)lysine  (intracellular)
   Genes: EFAU004_01093 or EFAU004_01094 or EFAU004_01091 or EFAU004_01092

11. pyruvate:thiamin diphosphate acetaldehydetransferase (decarboxylating), EC 1.2.4.1, 2.2.1.6, 4.1.1.1
   H(+) + H(+) + pyruvate + Thiamine diphosphate <-> CO(2) + 2-Hydroxyethyl-ThPP  (intracellular)
   Genes: EFAU004_01093 or EFAU004_01094 or EFAU004_01802 or EFAU004_01091 or EFAU004_01092

12. (S)-malate:NAD+ oxidoreductase (decarboxylating), EC 1.1.1.38, 1.1.1.39, 1.1.1.40, 4.1.1.3
   NAD(+) + (S)-malate <-> NADH(2-) + CO(2) + pyruvate  (intracellular)
   Genes: EFAU004_02124

13. Pyruvate:oxygen 2-oxidoreductase (phosphorylating), EC 1.2.3.3
   H(+) + pyruvate + dioxygen + phosphate <-> CO(2) + hydrogen peroxide + acetyl phosphate(2-)  (intracellular)
   Genes: EFAU004_00025

14. acetyl-CoA:phosphate acetyltransferase, EC 2.3.1.8
   CoA + acetyl phosphate(2-) <-> acetyl-CoA(4-) + phosphate  (intracellular)
   Genes: EFAU004_00652

15. acetaldehyde:NAD+ oxidoreductase (CoA-acetylating), EC 1.2.1.10
   H(+) + NADH(2-) + acetyl-CoA(4-) <-> CoA + acetaldehyde + NAD(+)  (intracellular)
   Genes: EFAU004_00239

16. (R)-Lactate:NAD+ oxidoreductase, EC 1.1.1.28
   H(+) + NADH(2-) + pyruvate <-> (R)-lactate + NAD(+)  (intracellular)
   Genes: EFAU004_01137 or EFAU004_02776

17. Acetyl-CoA:formate C-acetyltransferase, EC 1.97.1.4, 2.3.1.54
   CoA + pyruvate <-> acetyl-CoA(4-) + formate  (intracellular)
   Genes: EFAU004_01169 or EFAU004_01091 or EFAU004_01092 or EFAU004_01093 or EFAU004_01094

18. pyruvate:ferredoxin 2-oxidoreductase (CoA-acetylating), EC 1.2.7.-, 1.2.7.1
   H(+) + CO(2) + reduced ferredoxin + acetyl-CoA(4-) <-> CoA + oxidized ferredoxin + pyruvate  (intracellular)
   Genes: EFAU004_01091 or EFAU004_01092 or EFAU004_01093 or EFAU004_01094 or EFAU004_01169 or EFAU004_01675

19. ATP:pyruvate 2-O-phosphotransferase, EC 2.7.1.40
   pyruvate + ATP <-> H(+) + ADP + phosphoenolpyruvate  (intracellular)
   Genes: EFAU004_01291 or EFAU004_00616

20. NTP:pyruvate O2-phosphotransferase, EC 2.7.1.40
   pyruvate + ribonucleoside triphosphate <-> ribonucleoside diphosphate + phosphoenolpyruvate  (intracellular)
   Genes: EFAU004_01291

21. phosphate:oxaloacetate carboxy-lyase (adding phosphate;phosphoenolpyruvate-forming), EC 4.1.1.31
   H(+) + oxaloacetate + phosphate <-> CO(2) + H2O + phosphoenolpyruvate  (intracellular)
   Genes: EFAU004_00495

22. GTP:oxaloacetate carboxy-lyase (adding GTP;phosphoenolpyruvate-forming), EC 4.1.1.32
   H(+) + oxaloacetate + GTP <-> CO(2) + GDP(2-) + phosphoenolpyruvate  (intracellular)
   Genes: EFAU004_00495

23. ITP:oxaloacetate carboxy-lyase (adding ITP; phosphoenolpyruvate-forming), EC 4.1.1.32, 4.1.1.49
   H(+) + CO(2) + phosphoenolpyruvate + IDP <-> ITP(3-) + oxaloacetate  (intracellular)
   Genes: EFAU004_00495

24. oxaloacetate carboxy-lyase (pyruvate-forming), EC 1.1.1.38, 1.1.1.40, 4.1.1.-, 4.1.1.3
   H(+) + oxaloacetate <-> CO(2) + pyruvate  (intracellular)
   Genes: EFAU004_01084

25. ATP:pyruvate,water phosphotransferase, EC 2.7.9.2
   H2O + pyruvate + ATP <-> 2 H(+) + AMP + phosphoenolpyruvate + phosphate  (intracellular)
   Genes: EFAU004_01291

26. ATP:acetate phosphotransferase, EC 2.7.2.1, 2.7.2.15
   acetyl phosphate(2-) + ADP <-> acetate + ATP  (intracellular)
   Genes: EFAU004_02510

27. Acetyl phosphate phosphohydrolase, EC 3.6.1.7
   H2O + acetyl phosphate(2-) <-> H(+) + acetate + phosphate  (intracellular)
   Genes: EFAU004_01940

28. diphosphate:acetate phosphotransferase, EC 2.7.2.12
   acetyl phosphate(2-) + phosphate <-> diphosphate(3-) + acetate  (intracellular)
   Genes: EFAU004_02510

29. Succinate:ubiquinone oxidoreductase, EC 1.3.5.1
   succinate(2-) + Ubiquinone <-> Ubiquinol + fumarate(2-)  (intracellular)
   Genes: EFAU004_00664

Genes: EFAU004_01093, EFAU004_01094, EFAU004_01802, EFAU004_01091, EFAU004_01092, EFAU004_00945, EFAU004_02608, EFAU004_01291, EFAU004_00616, EFAU004_00495, EFAU004_01084, EFAU004_00239, EFAU004_00652, EFAU004_02510, EFAU004_02088, EFAU004_01137, EFAU004_02776, EFAU004_02124, EFAU004_01169, EFAU004_00025, EFAU004_01315, EFAU004_01316, EFAU004_01317, EFAU004_01319, EFAU004_01940, EFAU004_01675, EFAU004_00664